One subsystem of 1249653.3 (emmamglass/PATHGENN), a genome-scale metabolic model of Ehrlichia chaffeensis str. Liberty: 6 reactions and 7 genes.
The model file names no subsystems; reactions are grouped by the subsystem or pathway that their identifiers have in BiGG, VMH, KEGG or MetaCyc, so a group may be only a fragment of its pathway.
The model names genes by KEGG entries, such as ech:ECH_0897. These are probably homologs, not this organism's own genes.

- 10-Formyltetrahydrofolate + L-Methionyl-tRNA ⇌ N-Formylmethionyl-tRNA + H+ + Tetrahydrofolate in the cytosol. 10-Formyltetrahydrofolate:L-methionyl-tRNA N-formyltransferase (EC 2.1.2.9), encoded by ech:ECH_0897 or eat:EAT1b_2867 or tmr:Tmar_0918.
- N-Formyl-GAR + 2 H+ + Tetrahydrofolate ⇌ H2O + 5-10-Methenyltetrahydrofolate + GAR in the cytosol. N2-Formyl-N1-(5-phospho-D-ribosyl)glycinamide formyltransferase (EC 2.1.2.2), encoded by ech:ECH_0370.
- H+ + 10-Formyltetrahydrofolate ⇌ 5-10-Methenyltetrahydrofolate + H2O in the cytosol. Methenyltetrahydrofolate Cyclohydrolase (EC 3.5.4.9), encoded by ech:ECH_0324.
- NADPH + 5-10-Methenyltetrahydrofolate ⇌ NADP + 5-10-Methylenetetrahydrofolate in the cytosol. Methylenetetrahydrofolate Dehydrogenase (Nadp+) (EC 1.5.1.5), encoded by ech:ECH_0324.
- 5-Formyltetrahydrofolate + H+ → H2O + 5-10-Methenyltetrahydrofolate in the cytosol. RXN-6321 (EC 2.1.2.10), encoded by mym:A176_000558.
- ATP + 5-Formyltetrahydrofolate → ADP + Phosphate + 5-10-Methenyltetrahydrofolate in the cytosol. 5-Formyltetrahydrofolate Cyclo-Ligase (EC 6.3.3.2), encoded by echa:ECHHL_0474.

Genes: ech:ECH_0897, eat:EAT1b_2867, tmr:Tmar_0918, ech:ECH_0324, ech:ECH_0370, mym:A176_000558, echa:ECHHL_0474

Subsystem: One carbon pool by folate